Metabolite Repair in an organism or community that the file does not name
Subsystem of SRR9222068.asm1 (Gibbons-Lab/2021_microbiome_course_data), a genome-scale metabolic model of an organism or community that the file does not name. It holds 8 reactions and 1 gene.
The model file names no subsystems; reactions are grouped by the subsystem or pathway that their identifiers have in BiGG, VMH, KEGG or MetaCyc, so a group may be only a fragment of its pathway.

- H2O + NADH → (R)-NADHX in the cytosol. NADH hydratase, encoded by k79_189_14 (can also be spontaneous).
- Adenosine 5'-(3-{5-[(2S)-5-carbamoyl-2-hydroxy-3,4-dihydropyridin-1-yl]-5-deoxy-?-D-ribofuranosyl} dihydrogen diphosphate) ⇌ (R)-NADHX in the cytosol. NADHX epimerase, no gene assigned.
- H2O + NADH → Adenosine 5'-(3-{5-[(2S)-5-carbamoyl-2-hydroxy-3,4-dihydropyridin-1-yl]-5-deoxy-?-D-ribofuranosyl} dihydrogen diphosphate) in the cytosol. NADH hydratase, encoded by k79_189_14 (can also be spontaneous).
- ADP + Adenosine 5'-(3-{5-[(2S)-5-carbamoyl-2-hydroxy-3,4-dihydropyridin-1-yl]-5-deoxy-?-D-ribofuranosyl} dihydrogen diphosphate) → AMP + H+ + NADH + Phosphate in the cytosol. NADHX dehydratase, no gene assigned.
- H2O + NADPH → (R)-NADPHX in the cytosol. NADPH hydratase, encoded by k79_189_14 (can also be spontaneous).
- (R)-NADPHX ⇌ (S)-NADPHX in the cytosol. NADPHX epimerase, no gene assigned.
- ADP + (S)-NADPHX → AMP + H+ + NADPH + Phosphate in the cytosol. NADPHX dehydratase, no gene assigned.
- H2O + NADPH → (S)-NADPHX in the cytosol. NADPH hydratase, encoded by k79_189_14 (can also be spontaneous).